AGORA 1.03 Ruminococcus torques ATCC 27756: Lysine metabolism
Organism: Ruminococcus torques ATCC 27756
8 reactions and 6 genes.

reaction | equation | compartment | EC | gene rule | PMID
L,L-diaminopimelate aminotransferase | LL-2,6-Diaminoheptanedioate + 2-Oxoglutarate ⇌ L-glutamate(1-) + H2O + H+ + 2,3,4,5-Tetrahydrodipicolinate | cytosol | - | 411460.6.peg.409 | -
6-Amino-2-oxohexanoate cyclation | 6-amino-2-oxohexanoic acid ⇌ 1-piperideine-2-carboxylate + H2O | cytosol | - | - | -
diaminopimelate epimerase | LL-2,6-Diaminoheptanedioate ⇌ meso-2,6-Diaminoheptanedioate | cytosol | 5.1.1.7 | 411460.6.peg.1591 | -
diaminopimelate decarboxylase | meso-2,6-Diaminoheptanedioate + H+ → CO2 + L-lysinium(1+) | cytosol | 4.1.1.20 | 411460.6.peg.1329 | -
lysine decarboxylase | H+ + L-lysinium(1+) → 1,5-Diaminopentane + CO2 | cytosol | 4.1.1.18 | 411460.6.peg.965 | -
dihydrodipicolinate synthase | L-Aspartate 4-semialdehyde + pyruvate → 2,3-Dihydrodipicolinate + 2 H2O + H+ | cytosol | - | 411460.6.peg.1040 | -
dihydrodipicolinate reductase (NADPH) | 2,3-Dihydrodipicolinate + H+ + NADPH → NADP+ + 2,3,4,5-Tetrahydrodipicolinate | cytosol | 1.3.1.26 | 411460.6.peg.1410 | -
L-2-Amino-6-oxopimelate conversion to 2,3,4,5-Tetrahydrodipicolinate (spontaneous) | L-2-Amino-6-oxopimelate → H2O + H+ + 2,3,4,5-Tetrahydrodipicolinate | cytosol | - | - | -